Results_151012_glucose_0.25_iMM904_NADcorrected_1127_FTHFLm_YPD (tlawrence3/Tasmanian-Devil): Galactose metabolism
Organism: Saccharomyces cerevisiae S288C
4 reactions and 5 genes.
The model file names no subsystems; reactions are grouped by the subsystem or pathway that their identifiers have in BiGG, VMH, KEGG or MetaCyc, so a group may be only a fragment of its pathway.

1. R_GALK
   ATP + D_Galactose -> ADP + alpha D Galactose 1 phosphate + H  (cytosol)
   Genes: GAL1 [YBR020W]

2. Galactose 1 phosphate uridylyltransferase, EC 2.7.7.10, 2.7.7.64
   alpha D Galactose 1 phosphate + H + UTP <-> Diphosphate + UDPgalactose  (cytosol)
   Genes: GAL7 [YBR018C]

3. R_GALU
   D Glucose 1 phosphate + H + UTP <-> Diphosphate + UDPglucose  (cytosol)
   Genes: UGP1 [YKL035W] or YHL012W

4. Sucrose hydrolyzing enxyme  extracellular, EC 2.4.1.10, 2.4.1.4, 2.4.1.9
   H2O + Sucrose -> D_Fructose + D_Glucose  (extracellular space)
   Genes: SUC2 [YIL162W]